Tyrosine metabolism in Blautia torques ERR2230104
Subsystem of AGORA2 Blautia torques ERR2230104, a genome-scale metabolic model of Blautia torques ERR2230104, version 2.01. It holds 3 reactions and 6 genes.

reaction | equation | compartment | EC | gene rule | PMID
PPND: prephenate dehydrogenase | Nicotinamide adenine dinucleotide + Prephenate → 3-(4-hydroxyphenyl)pyruvate + Carbon dioxide + Nicotinamide adenine dinucleotide - reduced | cytosol | 1.3.1.12 | ERR2230104.contigs.RAST.CDS.707 | -
TYRTA: Tyrosine Transaminase | 2-Oxoglutarate + L-tyrosine ⇌ 3-(4-hydroxyphenyl)pyruvate + L-glutamate | cytosol | 2.6.1.1, 2.6.1.5, 2.6.1.57, 2.6.1.9 | (ERR2230104.contigs.RAST.CDS.1978 or ERR2230104.contigs.RAST.CDS.2365 or ERR2230104.contigs.RAST.CDS.284 or ERR2230104.contigs.RAST.CDS.2446) or ERR2230104.contigs.RAST.CDS.2446 or (ERR2230104.contigs.RAST.CDS.2445 and unknown gene) | -
PPND2: PrephenateNADP+ oxidoreductase(decarboxylating) | Nicotinamide adenine dinucleotide phosphate + Prephenate → 3-(4-hydroxyphenyl)pyruvate + Carbon dioxide + Nicotinamide adenine dinucleotide phosphate - reduced | cytosol | 1.3.1.13 | ERR2230104.contigs.RAST.CDS.707 | -